Amino sugar and nucleotide sugar metabolism in Slackia heliotrinireducens DSM 20476
Subsystem of KBase model GCF_000023885.1, a genome-scale metabolic model of Slackia heliotrinireducens DSM 20476. It holds 9 reactions and 10 genes.
The model file names no subsystems; reactions are grouped by the subsystem or pathway that their identifiers have in BiGG, VMH, KEGG or MetaCyc, so a group may be only a fragment of its pathway.

- NADP + UDP-MurNAc <-> NADPH + H+ + UDP-N-acetylglucosamine enolpyruvate in the cytosol. UDP-N-acetylmuramate:NADP+ oxidoreductase (EC 1.1.1.158, 1.3.1.98), encoded by SHEL_RS07390 and SHEL_RS04345.
- UDP-N-acetylglucosamine + Phosphoenolpyruvate <-> Phosphate + UDP-N-acetylglucosamine enolpyruvate in the cytosol. Phosphoenolpyruvate:UDP-N-acetyl-D-glucosamine 1-carboxyvinyl-transferase (EC 2.5.1.7), encoded by SHEL_RS07435.
- H2O + Chitobiose -> 2 N-Acetyl-D-glucosamine in the cytosol. chitobiose N-acetylglucosaminohydrolase (EC 3.2.1.52), encoded by SHEL_RS14230 and SHEL_RS11040.
- Acetyl-CoA + D-Glucosamine1-phosphate -> CoA + H+ + N-Acetyl-D-glucosamine1-phosphate in the cytosol. Acetyl-CoA:D-glucosamine-1-phosphate N-acetyltransferase (EC 2.3.1.157), encoded by SHEL_RS10765.
- UTP + N-Acetyl-D-glucosamine1-phosphate <-> PPi + UDP-N-acetylglucosamine in the cytosol. UTP:N-acetyl-alpha-D-glucosamine-1-phosphate uridylyltransferase (EC 2.7.7.23), encoded by SHEL_RS10765.
- UDP-N-acetylglucosamine <-> UDP-N-acetyl-D-galactosamine in the cytosol. UDP-N-acetyl-D-glucosamine 4-epimerase (EC 5.1.3.2, 5.1.3.7), encoded by SHEL_RS13515.
- UDP-N-acetylglucosamine -> UDP-N-acetyl-D-mannosamine in the cytosol. UDP-N-acetyl-D-glucosamine 2-epimerase (EC 5.1.3.14), no gene assigned.
- D-Glucosamine1-phosphate <-> D-Glucosamine phosphate in the cytosol. D-Glucosamine 1-phosphate 1,6-phosphomutase (EC 5.4.2.10), encoded by SHEL_RS10770 and SHEL_RS11395.
- H2O + D-Glucosamine phosphate -> NH3 + D-fructose-6-phosphate in the cytosol. D-glucosamine-6-phosphate aminohydrolase (ketol isomerizing) (EC 3.5.99.6), encoded by SHEL_RS00085.

Genes: SHEL_RS13515, SHEL_RS00085, SHEL_RS07390, SHEL_RS04345, SHEL_RS07435, SHEL_RS14230, SHEL_RS11040, SHEL_RS10765, SHEL_RS10770, SHEL_RS11395